Glyoxylate and dicarboxylate metabolism in Escherichia coli DEC10A
Subsystem of AGORA2 Escherichia coli DEC10A, a genome-scale metabolic model of Escherichia coli DEC10A, version 2.01. It holds 21 reactions and 42 genes.

reaction | equation | compartment | EC | gene rule | PMID
2-Hydroxy-3-oxoadipate glyoxylate-lyase (carboxylating) | 2-Hydroxy-3-oxoadipate + CO2 <=> 2-Oxoglutarate + glyoxylate + H+ | cytosol | - | WP_001341573.1 or BD17_RS15570 | -
glyoxalate carboligase | 2 glyoxylate + H+ => 2-Hydroxy-3-oxopropanoate + CO2 | cytosol | 4.1.1.47 | WP_001342079.1 or BD17_RS03160 | -
hydroxypyruvate isomerase | 3-hydroxypyruvate <=> 2-Hydroxy-3-oxopropanoate | cytosol | 5.3.1.22 | BD17_RS03165 or BD17_RS18160 or WP_000943558.1 | -
tartronate semialdehyde reductase irreversible | 2-Hydroxy-3-oxopropanoate + H+ + NADH => D-glycerate + NAD+ | cytosol | - | (WP_001303675.1 or BD17_RS03170 or BD17_RS20420 or WP_000765839.1) or (WP_001303675.1 or BD17_RS20420 or BD17_RS03170 or WP_000765839.1) | -
Glycerate Kinase | ATP + D-glycerate => D-Glycerate 2-phosphate + ADP + H+ | cytosol | 2.7.1.165, 2.7.1.31 | BD17_RS16395 or BD17_RS11290 | -
tartronate semialdehyde reductase, NADP | 2-Hydroxy-3-oxopropanoate + H+ + NADPH <=> D-glycerate + NADP+ | cytosol | 1.1.1.60 | (WP_001303675.1 or BD17_RS03170 or BD17_RS20420 or WP_000765839.1) or (BD17_RS03170 or BD17_RS20420 or WP_001303675.1 or WP_000765839.1) | -
Glyoxylate Oxidase | glyoxylate + H2O + NAD+ => 2 H+ + NADH + oxalate(2-) | cytosol | - | WP_000153502.1 or WP_000183978.1 or WP_000115913.1 | -
Glyoxylate synthase, reversible | CoA + H+ + L-malate <=> Acetyl-CoA + glyoxylate + H2O | cytosol | 2.3.3.9 | 868180.3.3963_45.peg or 868180.3.5111_44.peg | -
Formate Dehydrogenase | Formate + NAD+ => CO2 + NADH | cytosol | 1.2.1.2 | BD17_RS10335 or (BD17_RS10325 or BD17_RS10320) or BD17_RS10330 or BD17_RS10465 or (BD17_RS23320 or BD17_RS23315) or BD17_RS23330 or BD17_RS23325 or BD17_RS23310 | -
Formamide hydro-lyase | Formamide <=> hydrogen cyanide + H2O | cytosol | - | WP_001199376.1 | -
Glycolaldehyde dehydrogenase | glycolaldehyde + H2O + NAD+ <=> glycolate + 2 H+ + NADH | cytosol | 1.2.1.21 | BD17_RS09855 | -
Glycolate oxidase | glycolate + O2 => glyoxylate + Hydrogen peroxide | cytosol | 1.1.3.15 | WP_000026117.1 or (unknown gene and BD17_RS19630) | -
Glycolate oxidase | glycolate + Ubiquinone-8 => glyoxylate + Ubiquinol-8 | cytosol | 1.1.3.15 | BD17_RS19630 and BD17_RS19625 and BD17_RS19620 | -
Glycolate oxidase | glycolate + Menaquinone 8 => glyoxylate + Menaquinol 8 | cytosol | 1.1.3.15 | BD17_RS19625 and BD17_RS19630 and BD17_RS19620 | -
Glycolate oxidase | 2-Demethylmenaquinone 8 + glycolate => 2-Demethylmenaquinol 8 + glyoxylate | cytosol | 1.1.3.15 | BD17_RS19625 and BD17_RS19630 and BD17_RS19620 | -
lacaldehyde reductase (S-propane-1,2-diol forming) | H+ + (S)-lactaldehyde + NADH <=> (S)-propane-1,2-diol + NAD+ | cytosol | 1.1.1.77 | (WP_000009269.1 or BD17_RS18490 or WP_000013588.1) or (WP_000009269.1 or WP_000013588.1 or BD17_RS18490) | -
Phosphoglycolate Phosphatase | 2-phosphonatoglycolate(3-) + H2O => glycolate + phosphate | cytosol | 3.1.3.18 | WP_001031729.1 or BD17_RS21815 | -
(R,R)-tartrate carboxy-lyase (D-glycerate-forming), irreversible | H+ + L-tartrate => CO2 + D-glycerate | cytosol | - | BD17_RS12125 and BD17_RS12125 | -
L(+)-tartrate dehydratase | L-tartrate => H2O + Oxaloacetate | cytosol | 4.2.1.32 | BD17_RS20095 or BD17_RS20090 | -
tartrate dehydrogenase | NAD+ + L-tartrate <=> H+ + NADH + Oxaloglycolate | cytosol | 1.1.1.93 | (BD17_RS12125 and BD17_RS12125) or BD17_RS12125 | -
meso-Tartaric acid:NAD+ oxidoreductase | NAD+ + meso-Tartrate <=> H+ + NADH + Oxaloglycolate | cytosol | 1.1.1.93 | (BD17_RS12125 and BD17_RS12125) or BD17_RS12125 | -